Pathway: Naphthalene degradation - Mesorhizobium sp. M9A.F.Ca.ET.002.03.1.2
KEGG pathway mesm00626
Organism: Mesorhizobium sp. M9A.F.Ca.ET.002.03.1.2 (Prokaryotes > Bacteria > Alphaproteobacteria > Mesorhizobium)
Genes are placed on KEGG's reference pathway by orthology. The organism may not use every step.
Class: Metabolism > Xenobiotics biodegradation and metabolism

Reactions
  1-Hydroxymethylnaphthalene => 1-Naphthaldehyde. 1-Hydroxymethylnaphthalene + NAD+ <=> 1-Naphthaldehyde + NADH + H+ (R06917, EC 1.1.1.1). Catalysed by alcohol dehydrogenase: EJ066_25150; S-(hydroxymethyl)glutathione dehydrogenase / alcohol dehydrogenase: EJ066_22210; alcohol dehydrogenase, propanol-preferring: adhP (EJ066_05475), EJ066_17955, EJ066_25150.
  (2-Naphthyl)methanol => 2-Naphthaldehyde. (2-Naphthyl)methanol + NAD+ <=> 2-Naphthaldehyde + NADH + H+ (R06927, EC 1.1.1.1). Catalysed by alcohol dehydrogenase: EJ066_25150; S-(hydroxymethyl)glutathione dehydrogenase / alcohol dehydrogenase: EJ066_22210; alcohol dehydrogenase, propanol-preferring: adhP, EJ066_17955, EJ066_25150.
